1189613.3 (emmamglass/ProbioticsAndWomensHealth): Valine, leucine and isoleucine biosynthesis
Organism: Staphylococcus massiliensis CCUG 55927
17 reactions and 10 genes.
The model file names no subsystems; reactions are grouped by the subsystem or pathway that their identifiers have in BiGG, VMH, KEGG or MetaCyc, so a group may be only a fragment of its pathway.
Identifiers like sxy:BE24_07730 are KEGG genes, often of other species, which seem to stand in for this genome's matching genes.

1. Dihydroxy-Acid Dehydratase, EC 4.2.1.9
   2,3-Dihydroxy-3-methylvalerate => H2O + 3MOP  (cytosol)
   Genes: sxy:BE24_07730

2. L-Isoleucine:NAD+ oxidoreductase(deaminating), EC 1.4.1.9
   L-Isoleucine + H2O + NAD <=> 3MOP + NADH + NH3 + H+  (cytosol)
   Genes: sfq:C7J90_04910

3. (S)-2-acetolactate pyruvate-lyase (carboxylating), EC 2.2.1.6, 4.1.3.18
   2 Pyruvate + H+ => CO2 + (2S)-2-hydroxy-2-methyl-3-oxobutanoate  (cytosol)
   Genes: skl:C7J89_05695 or sdo:SD1155_02750 or sarl:SAP2_08880

4. (R)-2,3-Dihydroxy-3-methylbutanoate:NADP+ oxidoreductase (isomerizing), EC 1.1.1.86
   NADPH + H+ + (2S)-2-hydroxy-2-methyl-3-oxobutanoate <=> NADP + (2R)-2,3-dihydroxy-3-methylbutanoate  (cytosol)
   Genes: ser:SERP1668

5. (R)-2,3-Dihydroxy-3-methylbutanoate hydro-lyase, EC 4.2.1.9
   (2R)-2,3-dihydroxy-3-methylbutanoate => H2O + 3-Methyl-2-oxobutanoate  (cytosol)
   Genes: sxy:BE24_07730

6. 2-Isopropylmalate Synthase, EC 2.3.3.13, 4.1.3.12
   3-Methyl-2-oxobutanoate + H2O + Acetyl-CoA => 2-Isopropylmalate + CoA + H+  (cytosol)
   Genes: sarl:SAP2_08860

7. Isopropylmalate Isomerase, EC 4.2.1.33
   2-Isopropylmalate <=> 2-Isopropylmaleate + H2O  (cytosol)
   Genes: spet:CEP67_04285 or scap:AYP1020_1248

8. Isopropylmalate Isomerase, EC 4.2.1.33
   3-Isopropylmalate <=> H2O + 2-Isopropylmaleate  (cytosol)
   Genes: spet:CEP67_04285 or scap:AYP1020_1248

9. (S)-2-Acetolactate methylmutase, EC 1.1.1.86, 5.4.99.3
   (2S)-2-hydroxy-2-methyl-3-oxobutanoate <=> 2-Oxo-3-hydroxyisovalerate  (cytosol)
   Genes: ser:SERP1668

10. (R)-2,3-Dihydroxy-3-methylbutanoate:NADP+ oxidoreductase, EC 1.1.1.86
   NADP + 2,3-Dihydroxy-isovalerate <=> NADPH + H+ + 2-Oxo-3-hydroxyisovalerate  (cytosol)
   Genes: ser:SERP1668

11. (2R,3S)-3-isopropylmalate:NAD+ oxidoreductase, EC 1.1.1.85
   3-Isopropylmalate + NAD <=> 2-isopropyl-3-oxosuccinate + NADH + H+  (cytosol)
   Genes: ssp:SSP0820

12. (R)-2-Methylmalate Hydro-Lyase, EC 4.2.1.35
   D-Citramalate <=> H2O + Citraconate  (cytosol)
   Genes: spet:CEP67_04285 or scap:AYP1020_1248

13. 2-methylmaleate hydratase
   Citraconate + H2O <=> D-erythro-3-Methylmalate  (cytosol)
   Genes: spet:CEP67_04285 or scap:AYP1020_1248

14. (2R,3S)-3-methylmalate:NAD+ oxidoreductase, EC 1.1.1.85
   D-erythro-3-Methylmalate + NAD => NADH + CO2 + 2-Oxobutyrate  (cytosol)
   Genes: ssp:SSP0820

15. Acetolactate Synthase, EC 2.2.1.6
   Pyruvate + H+ + 2-Oxobutyrate <=> CO2 + 2-Aceto-2-hydroxybutanoate  (cytosol)
   Genes: skl:C7J89_05695 or sdo:SD1155_02750 or sarl:SAP2_08880

16. (S)-2-Aceto-2-hydroxybutanoate:NADP+ oxidoreductase (isomerizing), EC 1.1.1.86, 5.4.99.3
   2-Aceto-2-hydroxybutanoate <=> (R)-3-Hydroxy-3-methyl-2-oxopentanoate  (cytosol)
   Genes: ser:SERP1668

17. (R)-2,3-Dihydroxy-3-methylpentanoate:NADP+ oxidoreductase, EC 1.1.1.86
   NADP + 2,3-Dihydroxy-3-methylvalerate <=> NADPH + H+ + (R)-3-Hydroxy-3-methyl-2-oxopentanoate  (cytosol)
   Genes: ser:SERP1668

Genes: sarl:SAP2_08860, sxy:BE24_07730, skl:C7J89_05695, sdo:SD1155_02750, sarl:SAP2_08880, ssp:SSP0820, sfq:C7J90_04910, spet:CEP67_04285, scap:AYP1020_1248, ser:SERP1668